Glycine, serine and threonine metabolism in an organism or community that the file does not name
Subsystem of Skeletal Muscle ['T3(81403)'] (ACabbia/tissueModels-distance), a genome-scale metabolic model of an organism or community that the file does not name. It holds 6 reactions and 6 genes.
The model file names no subsystems; reactions are grouped by the subsystem or pathway that their identifiers have in BiGG, VMH, KEGG or MetaCyc, so a group may be only a fragment of its pathway.

1. glycine hydroxymethyltransferase, reversible, mitochondrial (GHMT2rm), EC 2.1.2.1
   L-serine + (6S)-5,6,7,8-tetrahydrofolate(2-) <-> glycine + H2O + (6R)-5,10-methylenetetrahydrofolate(2-)  (mitochondrion)
   Genes: HGNC:10850 or HGNC:10852

2. 5-aminolevulinate synthase (ALASm), EC 2.3.1.37
   glycine + H+ + succinyl-CoA(5-) -> 5-aminolevulinic acid + CO2 + coenzyme A(4-)  (mitochondrion)
   Genes: HGNC:396 or HGNC:397 or HGNC:4188

3. glycine C-acetyltransferase (GLYATm), EC 2.3.1.29, 2.3.1.37
   acetyl-CoA(4-) + glycine <-> L-2-amino-3-oxobutanoic acid + coenzyme A(4-)  (mitochondrion)
   Genes: HGNC:4188

4. L-2-amino-3-oxobutanoate decarboxylation, mitochondrial  (spontaneous) (AOBUTDsm), EC 1.1.1.381
   L-2-amino-3-oxobutanoic acid + H+ -> ammonioacetone + CO2  (mitochondrion)

5. glycine oxidase, perixosomal (GLYOp), EC 1.4.3.19, 1.4.3.3
   glycine + H2O + dioxygen -> glyoxylate + hydrogen peroxide + ammonium  (peroxisome)

6. serine-pyruvate aminotransferase (irreversible), peroxisomal (SPTix), EC 2.6.1.51
   pyruvate + L-serine -> L-alanine + 3-hydroxypyruvate  (peroxisome)
   Genes: HGNC:341

Genes: HGNC:396, HGNC:397, HGNC:4188, HGNC:10850, HGNC:10852, HGNC:341